2-Oxocarboxylic acid metabolism - Nostoc sp. UHCC 0302
KEGG pathway nosz01210
Organism: Nostoc sp. UHCC 0302 (Prokaryotes > Bacteria > Cyanobacteriota > Nostoc)
Projected from a reference pathway through KEGG orthologs, so not all of it need apply to this organism.
Only part of this genome's gene assignments is listed here.
Class: Pathway map

2-Oxocarboxylic acids, also called 2-oxo acids and alpha-keto acids, are the most elementary set of metabolites that includes pyruvate (2-oxopropanoate), 2-oxobutanoate, oxaloacetate (2-oxosuccinate) and 2-oxoglutarate. This diagram illustrates the architecture of chain extension and modification reaction modules for 2-oxocarboxylic acids. The chain extension module RM001 is a tricarboxylic pathway where acetyl-CoA derived carbon is used to extend the chain length by one. The chain modification modules RM002 (including RM032) and RM033, together with a reductive amination step (RC00006 or RC00036), generate basic and branched-chain amino acids, respectively. The modification module RM030 is used in the biosynthesis of glucosinolates, a class of plant secondary metabolites, for conversion to oxime followed by addition of thio-glucose moiety. Furthermore, the chain extension from 2-oxoadipate to 2-oxosuberate is followed by coenzyme B biosynthesis in methonogenic archaea.

Citrate cycle, first carbon oxidation, oxaloacetate => 2-oxoglutarate (module M00010, complete in this genome):
1) Oxaloacetate + Acetyl-CoA => Citrate. Reaction R00351.
2) Citrate => Isocitrate. Citrate <=> cis-Aconitate + H2O (R01325, EC 4.2.1.3). Catalysed by aconitate hydratase 2 / 2-methylisocitrate dehydratase: acnB (WKK05_17020). Then: Isocitrate <=> cis-Aconitate + H2O (R01900, EC 4.2.1.3). Catalysed by aconitate hydratase 2 / 2-methylisocitrate dehydratase: acnB. Alternatively: Citrate <=> Isocitrate (R01324, EC 4.2.1.3). Catalysed by aconitate hydratase 2 / 2-methylisocitrate dehydratase: acnB.
3) Isocitrate => 2-Oxoglutarate. Isocitrate + NADP+ <=> Oxalosuccinate + NADPH + H+ (R01899, EC 1.1.1.42). Catalysed by isocitrate dehydrogenase: WKK05_16020. Then: Oxalosuccinate <=> 2-Oxoglutarate + CO2 (R00268, EC 1.1.1.42). Catalysed by isocitrate dehydrogenase: WKK05_16020. Alternatively: Isocitrate + NADP+ <=> 2-Oxoglutarate + CO2 + NADPH + H+ (R00267, EC 1.1.1.42). Catalysed by isocitrate dehydrogenase: WKK05_16020.

Leucine biosynthesis, 2-oxoisovalerate => 2-oxoisocaproate (module M00432, complete in this genome):
1) 3-Methyl-2-oxobutanoic acid + Acetyl-CoA => alpha-Isopropylmalate. alpha-Isopropylmalate + CoA <=> Acetyl-CoA + 3-Methyl-2-oxobutanoic acid + H2O (R01213, EC 2.3.3.13). Catalysed by 2-isopropylmalate synthase: cimA (WKK05_25465).
2) alpha-Isopropylmalate => (2R,3S)-3-Isopropylmalate. alpha-Isopropylmalate <=> 2-Isopropylmaleate + H2O (R03968, EC 4.2.1.33). Catalysed by 3-isopropylmalate/(R)-2-methylmalate dehydratase large subunit: leuC (WKK05_31280); 3-isopropylmalate/(R)-2-methylmalate dehydratase small subunit: leuD (WKK05_31285). Then: (2R,3S)-3-Isopropylmalate <=> 2-Isopropylmaleate + H2O (R04001, EC 4.2.1.33). Catalysed by 3-isopropylmalate/(R)-2-methylmalate dehydratase large subunit: leuC; 3-isopropylmalate/(R)-2-methylmalate dehydratase small subunit: leuD.
3) (2R,3S)-3-Isopropylmalate => 4-Methyl-2-oxopentanoate. (2R,3S)-3-Isopropylmalate + NAD+ <=> (2S)-2-Isopropyl-3-oxosuccinate + NADH + H+ (R04426, EC 1.1.1.85). Catalysed by 3-isopropylmalate dehydrogenase: leuB (WKK05_35750). Then: 4-Methyl-2-oxopentanoate + CO2 <=> (2S)-2-Isopropyl-3-oxosuccinate (R01652). Non-enzymatic.

Pyruvate oxidation, pyruvate => acetyl-CoA (module M00307, complete in this genome):
1) Pyruvate + Thiamin diphosphate => 2-(alpha-Hydroxyethyl)thiamine diphosphate. Pyruvate + Thiamin diphosphate <=> 2-(alpha-Hydroxyethyl)thiamine diphosphate + CO2 (R00014, EC 1.2.4.1, 2.2.1.6). Catalysed by pyruvate dehydrogenase E1 component subunit alpha: pdhA (WKK05_20760); acetolactate synthase I/III small subunit: ilvN (WKK05_27765).
2) 2-(alpha-Hydroxyethyl)thiamine diphosphate + Enzyme N6-(lipoyl)lysine <=> [Dihydrolipoyllysine-residue acetyltransferase] S-acetyldihydrolipoyllysine + Thiamin diphosphate (R03270, EC 1.2.4.1). Catalysed by pyruvate dehydrogenase E1 component subunit alpha: pdhA.
3) [Dihydrolipoyllysine-residue acetyltransferase] S-acetyldihydrolipoyllysine => Acetyl-CoA + Enzyme N6-(dihydrolipoyl)lysine. Acetyl-CoA + Enzyme N6-(dihydrolipoyl)lysine <=> CoA + [Dihydrolipoyllysine-residue acetyltransferase] S-acetyldihydrolipoyllysine (R02569, EC 2.3.1.12). Catalysed by pyruvate dehydrogenase E2 component (dihydrolipoyllysine-residue acetyltransferase): WKK05_28335.
Alternative to steps 1-3: Pyruvate => Acetyl-CoA. Pyruvate + CoA + NAD+ <=> Acetyl-CoA + CO2 + NADH + H+ (R00209, EC 1.2.1.104). Catalysed by pyruvate dehydrogenase E1 component subunit alpha: pdhA; dihydrolipoyl dehydrogenase: lpdA (WKK05_14905); pyruvate dehydrogenase E2 component (dihydrolipoyllysine-residue acetyltransferase): WKK05_28335. Alternatively: 2 Reduced ferredoxin + Acetyl-CoA + CO2 + 2 H+ <=> 2 Oxidized ferredoxin + Pyruvate + CoA (R01196, EC 1.2.7.1). Catalysed by pyruvate-ferredoxin/flavodoxin oxidoreductase: nifJ (WKK05_08520), nifJ (WKK05_18125). Alternatively: Pyruvate + CoA + Oxidized flavodoxin <=> Acetyl-CoA + CO2 + Reduced flavodoxin (R10866, EC 1.2.8.1). Catalysed by pyruvate-ferredoxin/flavodoxin oxidoreductase: nifJ.
4) Enzyme N6-(dihydrolipoyl)lysine => Enzyme N6-(lipoyl)lysine. Enzyme N6-(dihydrolipoyl)lysine + NAD+ <=> Enzyme N6-(lipoyl)lysine + NADH + H+ (R07618, EC 1.8.1.4). Catalysed by dihydrolipoyl dehydrogenase: lpdA.

Valine/isoleucine biosynthesis, pyruvate => valine / 2-oxobutanoate => isoleucine (module M00019, partly present):
1) Pyruvate => (S)-2-Acetolactate. (S)-2-Acetolactate + CO2 <=> 2 Pyruvate (R00226, EC 2.2.1.6). Catalysed by acetolactate synthase I/III small subunit: ilvN.
2) (S)-2-Acetolactate <=> 3-Hydroxy-3-methyl-2-oxobutanoic acid (R05071, EC 1.1.1.86). Catalysed by ketol-acid reductoisomerase: ilvC (WKK05_24225).
3) 3-Hydroxy-3-methyl-2-oxobutanoic acid => (R)-2,3-Dihydroxy-3-methylbutanoate. (R)-2,3-Dihydroxy-3-methylbutanoate + NADP+ <=> 3-Hydroxy-3-methyl-2-oxobutanoic acid + NADPH + H+ (R04440, EC 1.1.1.86). Catalysed by ketol-acid reductoisomerase: ilvC.
Alternative to steps 2-3: (S)-2-Acetolactate => (R)-2,3-Dihydroxy-3-methylbutanoate. (R)-2,3-Dihydroxy-3-methylbutanoate + NADP+ <=> (S)-2-Acetolactate + NADPH + H+ (R04439, EC 1.1.1.86). Catalysed by ketol-acid reductoisomerase: ilvC.
4) (R)-2,3-Dihydroxy-3-methylbutanoate => 3-Methyl-2-oxobutanoic acid. (R)-2,3-Dihydroxy-3-methylbutanoate <=> 3-Methyl-2-oxobutanoic acid + H2O (R04441, EC 4.2.1.9). Catalysed by dihydroxy-acid dehydratase: ilvD (WKK05_30345).
5) 3-Methyl-2-oxobutanoic acid <=> L-Valine. Reaction R01214.
6) New starting compound: 2-Oxobutanoate => (S)-2-Aceto-2-hydroxybutanoate. Pyruvate + 2-Oxobutanoate <=> (S)-2-Aceto-2-hydroxybutanoate + CO2 (R08648, EC 2.2.1.6). Catalysed by acetolactate synthase I/III small subunit: ilvN.
7) (S)-2-Aceto-2-hydroxybutanoate <=> (R)-3-Hydroxy-3-methyl-2-oxopentanoate (R05069, EC 1.1.1.86). Catalysed by ketol-acid reductoisomerase: ilvC.
8) (R)-3-Hydroxy-3-methyl-2-oxopentanoate => (R)-2,3-Dihydroxy-3-methylpentanoate. (R)-2,3-Dihydroxy-3-methylpentanoate + NADP+ <=> (R)-3-Hydroxy-3-methyl-2-oxopentanoate + NADPH + H+ (R05068, EC 1.1.1.86). Catalysed by ketol-acid reductoisomerase: ilvC.
9) (R)-2,3-Dihydroxy-3-methylpentanoate => (S)-3-Methyl-2-oxopentanoic acid. (R)-2,3-Dihydroxy-3-methylpentanoate <=> (S)-3-Methyl-2-oxopentanoic acid + H2O (R05070, EC 4.2.1.9). Catalysed by dihydroxy-acid dehydratase: ilvD.
10) (S)-3-Methyl-2-oxopentanoic acid <=> L-Isoleucine. Reaction R02199.

Isoleucine biosynthesis, pyruvate => 2-oxobutanoate (module M00535, partly present):
1) Pyruvate => (R)-2-Methylmalate. Reaction R07399.
2) (R)-2-Methylmalate => 2-Methylmaleate. (R)-2-Methylmalate <=> 2-Methylmaleate + H2O (R03896, EC 4.2.1.35). Catalysed by 3-isopropylmalate/(R)-2-methylmalate dehydratase large subunit: leuC; 3-isopropylmalate/(R)-2-methylmalate dehydratase small subunit: leuD.
3) 2-Methylmaleate => D-erythro-3-Methylmalate. 2-Methylmaleate + H2O <=> D-erythro-3-Methylmalate (R03898, EC 4.2.1.35). Catalysed by 3-isopropylmalate/(R)-2-methylmalate dehydratase large subunit: leuC; 3-isopropylmalate/(R)-2-methylmalate dehydratase small subunit: leuD.
4) D-erythro-3-Methylmalate => 2-Oxobutanoate. 2-Oxobutanoate + CO2 + NADH + H+ <=> D-erythro-3-Methylmalate + NAD+ (R00994, EC 1.1.1.85). Catalysed by 3-isopropylmalate dehydrogenase: leuB.

Further reactions:
N-Acetyl-L-glutamate => N-Acetyl-L-glutamate 5-phosphate. ATP + N-Acetyl-L-glutamate <=> ADP + N-Acetyl-L-glutamate 5-phosphate (R02649, EC 2.7.2.8). Catalysed by acetylglutamate kinase: argB (WKK05_34255).
N-Acetyl-L-glutamate 5-phosphate => N-Acetyl-L-glutamate 5-semialdehyde. N-Acetyl-L-glutamate 5-semialdehyde + Orthophosphate + NADP+ <=> N-Acetyl-L-glutamate 5-phosphate + NADPH + H+ (R03443, EC 1.2.1.38). Catalysed by N-acetyl-gamma-glutamyl-phosphate reductase: argC (WKK05_29075), argC (WKK05_30475).
L-Aspartate => 4-Phospho-L-aspartate. ATP + L-Aspartate <=> ADP + 4-Phospho-L-aspartate (R00480, EC 2.7.2.4). Catalysed by aspartate kinase: WKK05_26060.
2-Oxoglutarate => Succinyl-CoA. 2-Oxoglutarate + CoA + NAD+ <=> Succinyl-CoA + CO2 + NADH + H+ (R08549, EC 1.2.1.105). Catalysed by dihydrolipoyl dehydrogenase: lpdA.
2-Oxoadipate => Glutaryl-CoA. 2-Oxoadipate + CoA + NAD+ <=> Glutaryl-CoA + CO2 + NADH + H+ (R01933, EC 1.2.1.-). Catalysed by dihydrolipoyl dehydrogenase: lpdA.
3-Methyl-2-oxobutanoic acid => 2-Methylpropanoyl-CoA. 3-Methyl-2-oxobutanoic acid + CoA + NAD+ <=> 2-Methylpropanoyl-CoA + CO2 + NADH + H+ (R01210, EC 1.2.1.25). Catalysed by dihydrolipoyl dehydrogenase: lpdA.
(S)-3-Methyl-2-oxopentanoic acid => (S)-2-Methylbutanoyl-CoA. (S)-3-Methyl-2-oxopentanoic acid + CoA + NAD+ <=> (S)-2-Methylbutanoyl-CoA + CO2 + NADH + H+ (R03171, EC 1.2.1.25). Catalysed by dihydrolipoyl dehydrogenase: lpdA.
alpha-Isopropylmalate => (2R,3S)-3-Isopropylmalate. (2R,3S)-3-Isopropylmalate <=> alpha-Isopropylmalate (R10170, EC 4.2.1.33). Catalysed by 3-isopropylmalate/(R)-2-methylmalate dehydratase large subunit: leuC; 3-isopropylmalate/(R)-2-methylmalate dehydratase small subunit: leuD.
(2R,3S)-3-Isopropylmalate => 4-Methyl-2-oxopentanoate. (2R,3S)-3-Isopropylmalate + NAD+ <=> 4-Methyl-2-oxopentanoate + CO2 + NADH + H+ (R10052, EC 1.1.1.85). Catalysed by 3-isopropylmalate dehydrogenase: leuB.
4-Methyl-2-oxopentanoate => 3-Methylbutanoyl-CoA. 4-Methyl-2-oxopentanoate + CoA + NAD+ <=> 3-Methylbutanoyl-CoA + CO2 + NADH + H+ (R01651, EC 1.2.1.25). Catalysed by dihydrolipoyl dehydrogenase: lpdA.
2-(2'-Methylthio)ethylmalic acid <=> 3-(2'-Methylthio)ethylmalic acid (R08620, EC 4.2.1.170). Catalysed by 3-isopropylmalate/(R)-2-methylmalate dehydratase large subunit: leuC.
2-(3'-Methylthio)propylmalic acid <=> 3-(3'-Methylthio)propylmalic acid (R08624, EC 4.2.1.170). Catalysed by 3-isopropylmalate/(R)-2-methylmalate dehydratase large subunit: leuC.
2-(4'-Methylthio)butylmalic acid <=> 3-(4'-Methylthio)butylmalic acid (R08628, EC 4.2.1.170). Catalysed by 3-isopropylmalate/(R)-2-methylmalate dehydratase large subunit: leuC.
2-(5'-Methylthio)pentylmalic acid <=> 3-(5'-Methylthio)pentylmalic acid (R08634, EC 4.2.1.170). Catalysed by 3-isopropylmalate/(R)-2-methylmalate dehydratase large subunit: leuC.
2-(6'-Methylthio)hexylmalic acid <=> 3-(6'-Methylthio)hexylmalic acid (R08641, EC 4.2.1.170). Catalysed by 3-isopropylmalate/(R)-2-methylmalate dehydratase large subunit: leuC.
2-(7'-Methylthio)heptylmalic acid <=> 3-(7'-Methylthio)heptylmalic acid (R08645, EC 4.2.1.170). Catalysed by 3-isopropylmalate/(R)-2-methylmalate dehydratase large subunit: leuC.

Modules complete in this genome:
Citrate cycle, first carbon oxidation, oxaloacetate => 2-oxoglutarate (M00010)
Leucine biosynthesis, 2-oxoisovalerate => 2-oxoisocaproate (M00432)
Pyruvate oxidation, pyruvate => acetyl-CoA (M00307)
